Tryptophan metabolism in Bifidobacterium animalis subsp lactis B420
Subsystem of AGORA2 Bifidobacterium animalis subsp lactis B420, a genome-scale metabolic model of Bifidobacterium animalis subsp lactis B420, version 2.01. It holds 13 reactions and 14 genes.

1. 5-Hydroxy-L-Tryptophan Decarboxy-Lyase (5HLTDL), EC 4.1.1.28
   5-hydroxy-L-tryptophan + proton → Carbon dioxide + Serotonin  (cytosol)
   Genes: WP_004219341.1 or W7Y_RS00345
   MetaNetX MNXR95078

2. 5-Hydroxykynurenamine Decarboxy-Lyase (5HXKYNDCL), EC 4.1.1.28
   5-hydroxykynurenine + proton → 5-Hydroxykynurenamine + Carbon dioxide  (cytosol)
   Genes: WP_004219341.1 or W7Y_RS00345
   MetaNetX MNXR279

3. anthranilate synthase (ANS), EC 4.1.3.27
   chorismate + L-glutamine → anthranilate + L-glutamate + proton + Pyruvate  (cytosol)
   Genes: 1168290.3.78_2.peg or 1168290.3.782_1.peg
   MetaNetX MNXR32743

4. anthranilate phosphoribosyltransferase (ANPRT), EC 2.4.2.18
   anthranilate + 5-Phospho-alpha-D-ribose 1-diphosphate → Diphosphate + N-(5-Phospho-D-ribosyl)anthranilate  (cytosol)
   Genes: 1168290.3.1096_5.peg
   MetaNetX MNXR68365

5. phosphoribosylanthranilate isomerase (PRAI), EC 5.3.1.24
   N-(5-Phospho-D-ribosyl)anthranilate ⇌ 1-(2-Carboxyphenylamino)-1-deoxy-D-ribulose 5-phosphate  (cytosol)
   Genes: 1168290.3.1211_7.peg
   MetaNetX MNXR4422

6. indole-3-glycerol-phosphate synthase (IGPS), EC 4.1.1.48
   1-(2-Carboxyphenylamino)-1-deoxy-D-ribulose 5-phosphate + proton → C-(3-Indolyl)-glycerol 3-phosphate + Carbon dioxide + Water  (cytosol)
   Genes: 1168290.3.786_9_11.peg
   MetaNetX MNXR3091

7. tryptophan synthase (indoleglycerol phosphate) (TRPS1), EC 4.2.1.20
   C-(3-Indolyl)-glycerol 3-phosphate + L-serine → Glyceraldehyde 3-phosphate + Water + L-tryptophan  (cytosol)
   Genes: 1168290.3.786_9_11.peg or 1168290.3.787_10.peg
   MetaNetX MNXR7565

8. (1S,2R)-1-C-(indol-3-yl)glycerol 3-phosphate (TRPS3r), EC 4.2.1.20
   C-(3-Indolyl)-glycerol 3-phosphate ⇌ Glyceraldehyde 3-phosphate + Indole  (cytosol)
   Genes: W7Y_RS03900 and W7Y_RS03895
   MetaNetX MNXR9546

9. tryptophan synthase (indole) (TRPS2), EC 4.2.1.122, 4.2.1.20
   Indole + L-serine → Water + L-tryptophan  (cytosol)
   Genes: W7Y_RS03895 and W7Y_RS03900

10. L-Tryptophan Decarboxy-Lyase (LTDCL), EC 4.1.1.28
   proton + L-tryptophan → Carbon dioxide + Tryptamine  (cytosol)
   Genes: W7Y_RS00345 or WP_004219341.1
   Rhea 30342; KEGG R00685; MetaNetX MNXR101250

11. anthranilate synthase 2 (ANS2), EC 4.1.3.27
   chorismate + Ammonium → anthranilate + Water + proton + Pyruvate  (cytosol)
   Genes: W7Y_RS03880 and W7Y_RS00410
   MetaNetX MNXR81688

12. 5-(2-Formylethyl)-4,6-dihydroxypicolinate: NADP+ Oxidoreductase (FEDHPNTOR)
   5-(beta-Formylethyl)-4,6-dihydroxypicolinate + Water + Nicotinamide adenine dinucleotide phosphate ⇌ 5-(beta-Carboxyethyl)-4,6-dihydroxypicolinate + 2 proton + Nicotinamide adenine dinucleotide phosphate - reduced  (cytosol)
   Genes: W7Y_RS01070 or WP_004218522.1

13. 5-(2-Formylethyl)-4,6-dihydroxypicolinate: NAD+ Oxidoreductase (FEDHPOR)
   5-(beta-Formylethyl)-4,6-dihydroxypicolinate + Water + Nicotinamide adenine dinucleotide ⇌ 5-(beta-Carboxyethyl)-4,6-dihydroxypicolinate + 2 proton + Nicotinamide adenine dinucleotide - reduced  (cytosol)
   Genes: W7Y_RS01070 or WP_004218522.1

Genes: WP_004219341.1, W7Y_RS00345, 1168290.3.1096_5.peg, 1168290.3.78_2.peg, 1168290.3.782_1.peg, W7Y_RS03880, W7Y_RS00410, W7Y_RS01070, WP_004218522.1, 1168290.3.786_9_11.peg, 1168290.3.1211_7.peg, 1168290.3.787_10.peg, W7Y_RS03895, W7Y_RS03900